# Glutathione Metabolism (SMP0436820)

Organism: Neisseria gonorrhoeae FA 1090
Category: Metabolite Pathway / Metabolic
Propagated by homology from SMP0000853

## Description
The biosynthesis of glutathione starts with the introduction of L-glutamic acid through either a glutamate:sodium symporter, glutamate / aspartate : H+ symporter GltP or a glutamate / aspartate ABC transporter. Once in the cytoplasm, L-glutamice acid reacts with L-cysteine through an ATP glutamate-cysteine ligase resulting in gamma-glutamylcysteine. This compound reacts which Glycine through an ATP driven glutathione synthetase thus catabolizing Glutathione. This compound is metabolized through a spontaneous reaction with an oxidized glutaredoxin resulting in a reduced glutaredoxin and an oxidized glutathione. This compound is reduced by a NADPH glutathione reductase resulting in a glutathione. Glutathione can then be degraded into various different glutathione containing compounds by reacting with a napthalene or Bromobenzene-2,3-oxide through a glutathione S-transferase.